Beta oxidation of unsaturated fatty acids (n-9) (mitochondrial) in Homo sapiens
Subsystem of blankName (saracardoso/Metabolic_Models), a genome-scale metabolic model of Homo sapiens. It holds 21 reactions and 14 genes.

- (13Z)-docosenoyl-CoA + FAD => FADH2 + trans,cis-2,13-docosadienoyl-CoA in the mitochondria. MAR03218 (EC 1.3.8.7, 1.3.8.8, 1.3.8.9, 1.3.99.-), encoded by ACADVL or ACADL or ACADM or ACAD9.
- H2O + trans,cis-2,13-docosadienoyl-CoA => 3(S)-hydroxy-13-cis-docosenoyl-CoA in the mitochondria. MAR03219 (EC 4.2.1.17), encoded by HADHA and EHHADH and ECHS1.
- 3(S)-hydroxy-13-cis-docosenoyl-CoA + NAD+ => 3-oxo-13cis-docosenoyl-CoA + H+ + NADH in the mitochondria. MAR03220 (EC 1.1.1.35, 1.1.1.211), encoded by HSD17B10 and HADHA and HADH.
- 3-oxo-13cis-docosenoyl-CoA + CoA => (11Z)-eicosenoyl-CoA + acetyl-CoA in the mitochondria. MAR03221 (EC 2.3.1.16, 1.1.1.211), encoded by HADHA and HADHB and ACAA2.
- (11Z)-eicosenoyl-CoA + FAD => FADH2 + trans,cis-2,11-eicosadienoyl-CoA in the mitochondria. MAR03222 (EC 1.3.8.7, 1.3.8.8, 1.3.8.9, 1.3.99.-), encoded by ACADVL or ACADL or ACADM or ACAD9.
- H2O + trans,cis-2,11-eicosadienoyl-CoA => 3(S)-hydroxy-11-cis-eicosenoyl-CoA in the mitochondria. MAR03223 (EC 4.2.1.17), encoded by HADHA and EHHADH and ECHS1.
- 3(S)-hydroxy-11-cis-eicosenoyl-CoA + NAD+ => 3-oxo-11-cis-eicosenoyl-CoA + H+ + NADH in the mitochondria. MAR03224 (EC 1.1.1.35, 1.1.1.211), encoded by HSD17B10 and HADHA and HADH.
- 3-oxo-11-cis-eicosenoyl-CoA + CoA => acetyl-CoA + oleoyl-CoA in the mitochondria. MAR03225 (EC 2.3.1.16, 1.1.1.211), encoded by HADHA and HADHB and ACAA2.
- FAD + oleoyl-CoA => FADH2 + trans,cis-octadeca-2,9-dienoyl-CoA in the mitochondria. MAR03226 (EC 1.3.8.7, 1.3.8.8, 1.3.8.9, 1.3.99.-), encoded by ACADVL or ACADL or ACADM or ACAD9.
- H2O + trans,cis-octadeca-2,9-dienoyl-CoA => (S)-3-hydroxyoleyleoyl-CoA in the mitochondria. MAR03227 (EC 4.2.1.17), encoded by HADHA and EHHADH and ECHS1.
- (S)-3-hydroxyoleyleoyl-CoA + NAD+ => 3-oxooleoyl-CoA + H+ + NADH in the mitochondria. MAR03228 (EC 1.1.1.35, 1.1.1.211), encoded by HSD17B10 and HADHA and HADH.
- 3-oxooleoyl-CoA + CoA => 7-hexadecenoyl-CoA + acetyl-CoA in the mitochondria. MAR03229 (EC 2.3.1.16, 1.1.1.211), encoded by HADHA and HADHB and ACAA2.
- 7-hexadecenoyl-CoA + FAD => FADH2 + trans,cis-hexadeca-2,7-dienoyl-CoA in the mitochondria. MAR03230 (EC 1.3.8.7, 1.3.8.8, 1.3.8.9, 1.3.99.-), encoded by ACADVL or ACADL or ACADM or ACAD9. PMID 1047780, 8973539, 11135616.
- H2O + trans,cis-hexadeca-2,7-dienoyl-CoA => (S)-3-hydroxy-7-hexadecenoyl-CoA in the mitochondria. MAR03231 (EC 4.2.1.17), encoded by HADHA and EHHADH and ECHS1. PMID 9920399, 10407780, 9568246, 7923814.
- (S)-3-hydroxy-7-hexadecenoyl-CoA + NAD+ => 3-oxo-7-hexadecenoyl-CoA + H+ + NADH in the mitochondria. MAR03232 (EC 1.1.1.35, 1.1.1.211), encoded by HSD17B10 and HADHA and HADH. PMID 7923814, 8319713, 11427448, 9920399.
- 3-oxo-7-hexadecenoyl-CoA + CoA => 5-tetradecenoyl-CoA + acetyl-CoA in the mitochondria. MAR03233 (EC 2.3.1.16, 1.1.1.211), encoded by HADHA and HADHB and ACAA2. PMID 7923814, 9920399, 9568246.
- 5-tetradecenoyl-CoA + FAD => FADH2 + trans,cis-myristo-2,5-dienoyl-CoA in the mitochondria. MAR03234 (EC 1.3.8.7, 1.3.8.8, 1.3.8.9, 1.3.99.-), encoded by ACADVL or ACADL or ACADM or ACAD9. PMID 1047780, 8973539, 11135616.
- H2O + trans,cis-myristo-2,5-dienoyl-CoA => cis-(3S)-hydroxytetradec-5-enoyl-CoA in the mitochondria. MAR03235 (EC 4.2.1.17), encoded by HADHA and EHHADH and ECHS1. PMID 9568246, 7923814, 9920399, 10407780.
- cis-(3S)-hydroxytetradec-5-enoyl-CoA + NAD+ => 3-oxomyrist-5-enoyl-CoA + H+ + NADH in the mitochondria. MAR03236 (EC 1.1.1.35, 1.1.1.211), encoded by HSD17B10 and HADHA and HADH. PMID 8319713, 11427448, 9920399, 7923814.
- 3-oxomyrist-5-enoyl-CoA + CoA => (3Z)-dodecenoyl-CoA + acetyl-CoA in the mitochondria. MAR03237 (EC 2.3.1.16, 1.1.1.211), encoded by HADHA and HADHB and ACAA2. PMID 9920399, 9568246, 7923814.
- (2E)-dodecenoyl-CoA <=> (3Z)-dodecenoyl-CoA in the mitochondria. MAR03239 (EC 5.3.3.8, 5.3.3.-), encoded by ECH1 or ECI1 or ECI2. PMID 8486162.